A KEGG organism pathway
Organism: Streptomyces durmitorensis (Prokaryotes > Bacteria > Actinomycetota > Streptomyces) (part 9 of 10)
Derived from the reference map by orthology, which does not show that the pathway is active here.

## Further reactions
  4-Amino-5-aminomethyl-2-methylpyrimidine <=> 4-Amino-5-hydroxymethyl-2-methylpyrimidine. 4-Amino-5-aminomethyl-2-methylpyrimidine + H2O <=> 4-Amino-5-hydroxymethyl-2-methylpyrimidine + Ammonia (R09993, EC 3.5.99.2). Catalysed by thiaminase (transcriptional activator TenA): tenA.
  3-Hydroxy-9,10-secoandrosta-1,3,5(10)-triene-9,17-dione <=> 3,4-Dihydroxy-9,10-secoandrosta-1,3,5(10)-triene-9,17-dione. 3-Hydroxy-9,10-secoandrosta-1,3,5(10)-triene-9,17-dione + Reduced FMN + Oxygen <=> 3,4-Dihydroxy-9,10-secoandrosta-1,3,5(10)-triene-9,17-dione + FMN + H2O (R09819, EC 1.14.14.12). Catalysed by 3-hydroxy-9,10-secoandrosta-1,3,5(10)-triene-9,17-dione monooxygenase reductase component: M4V62_24115.
  3-[(3aS,4S,7aS)-7a-Methyl-1,5-dioxo-octahydro-1H-inden-4-yl]propanoate <=> 3-[(3aS,4S,7aS)-7a-Methyl-1,5-dioxo-octahydro-1H-inden-4-yl]propanoyl-CoA. ATP + 3-[(3aS,4S,7aS)-7a-Methyl-1,5-dioxo-octahydro-1H-inden-4-yl]propanoate + CoA <=> AMP + Diphosphate + 3-[(3aS,4S,7aS)-7a-Methyl-1,5-dioxo-octahydro-1H-inden-4-yl]propanoyl-CoA (R10769, EC 6.2.1.41). Catalysed by HIP---CoA ligase: M4V62_24190.
  Thymine <=> Thymidine. Thymidine + Orthophosphate <=> Thymine + 2-Deoxy-D-ribose 1-phosphate (R01570, EC 2.4.2.4). Catalysed by thymidine phosphorylase: M4V62_17295.
  Thymidine <=> dTMP. ATP + Thymidine <=> ADP + dTMP (R01567, EC 2.7.1.21). Catalysed by thymidine kinase: M4V62_12185.
  dTTP <=> dTMP. dTTP + H2O <=> dTMP + Diphosphate (R11323, EC 3.6.1.-). Catalysed by nucleoside triphosphate pyrophosphatase: M4V62_17095.
  Thymidine <=> dTMP. dTMP + H2O <=> Thymidine + Orthophosphate (R01569, EC 3.1.3.5). Catalysed by 5'-nucleotidase: M4V62_22930; 5'-nucleotidase: M4V62_26600.
  7,8-Diaminononanoate <=> 8-Amino-7-(carboxyamino)nonanoate. 7,8-Diaminononanoate + CO2 <=> 8-Amino-7-(carboxyamino)nonanoate (R12933, EC 6.3.3.3). Catalysed by dethiobiotin synthetase: bioD.
  3-Hydroxypimeloyl-CoA <=> 3-Oxopimeloyl-CoA. 3-Hydroxypimeloyl-CoA + NAD+ <=> 3-Oxopimeloyl-CoA + NADH + H+ (R05305, EC 1.1.1.35). Catalysed by 3-hydroxyacyl-CoA dehydrogenase / enoyl-CoA hydratase / 3-hydroxybutyryl-CoA epimerase: M4V62_07810.
  3-Oxopimeloyl-CoA <=> Glutaryl-CoA. 3-Oxopimeloyl-CoA + CoA <=> Glutaryl-CoA + Acetyl-CoA (R05586, EC 2.3.1.16). Catalysed by acetyl-CoA acyltransferase: M4V62_11410, M4V62_29350.
  Biotin <=> Biotinyl-5'-AMP. ATP + Biotin <=> Diphosphate + Biotinyl-5'-AMP (R01074, EC 6.3.4.15). Catalysed by BirA family transcriptional regulator, biotin operon repressor / biotin---[acetyl-CoA-carboxylase] ligase: M4V62_17080.
  Biotinyl-5'-AMP <=> Holo-[carboxylase]. Biotinyl-5'-AMP + Apo-[carboxylase] <=> AMP + Holo-[carboxylase] (R05145, EC 6.3.4.15). Catalysed by BirA family transcriptional regulator, biotin operon repressor / biotin---[acetyl-CoA-carboxylase] ligase: M4V62_17080.
  (S)-Allantoin <=> (R)(-)-Allantoin (R03925, EC 5.1.99.3). Catalysed by allantoin racemase: M4V62_31310.
  Urea <=> HCO3-. Urea + 2 H2O <=> HCO3- + 2 Ammonia (R13420, EC 3.5.1.5). Catalysed by urease subunit alpha: M4V62_04800, M4V62_13800; urease subunit beta: M4V62_04805; urease subunit gamma: M4V62_04810; urease subunit gamma/beta: ureA (M4V62_13805).
  HCO3- <=> CO2. HCO3- + H+ <=> CO2 + H2O (R10092, EC 4.2.1.1). Catalysed by carbonic anhydrase: M4V62_02380, M4V62_03140, M4V62_20365, M4V62_30640, M4V62_43045.
  ADP-glucose <=> alpha-Maltose 1-phosphate. ADP-glucose + D-Glucose 1-phosphate <=> ADP + alpha-Maltose 1-phosphate (R11530, EC 2.4.1.342). Catalysed by alpha-maltose-1-phosphate synthase: glgA (M4V62_05895).
  alpha-Maltose 1-phosphate <=> Amylose. alpha-Maltose 1-phosphate + Amylose(n) <=> Orthophosphate + Amylose(n+2) (R09994, EC 2.4.99.16). Catalysed by starch synthase (maltosyl-transferring): M4V62_14385, M4V62_41980.
  Starch <=> Dextrin. Starch <=> Dextrin + Maltose (R02112, EC 3.2.1.1). Catalysed by alpha-amylase: M4V62_40760; maltose alpha-D-glucosyltransferase / alpha-amylase: treS (M4V62_14390), treS (M4V62_41985).
  Maltodextrin <=> Maltose. Maltodextrin + H2O <=> Maltose (R11262, EC 3.2.1.1). Catalysed by alpha-amylase: M4V62_40760; maltose alpha-D-glucosyltransferase / alpha-amylase: treS.
  Maltose <=> D-Glucose. Maltose + H2O <=> 2 D-Glucose (R00028, EC 3.2.1.20). Catalysed by alpha-glucosidase: M4V62_02740, M4V62_03070, M4V62_29900, M4V62_35195.
  Maltose <=> alpha,alpha-Trehalose (R01557, EC 5.4.99.16). Catalysed by maltose alpha-D-glucosyltransferase / alpha-amylase: treS.
  Maltose <=> D-Glucose. Amylose + n D-Glucose <=> n Maltose (R05196, EC 2.4.1.25). Catalysed by 4-alpha-glucanotransferase: malQ.
  Maltose <=> alpha-Maltose 1-phosphate. ATP + Maltose <=> ADP + alpha-Maltose 1-phosphate (R09945, EC 2.7.1.175). Catalysed by maltokinase: M4V62_14395.
  S-Adenosyl-L-homocysteine <=> S-Inosyl-L-homocysteine. S-Adenosyl-L-homocysteine + H2O <=> S-Inosyl-L-homocysteine + Ammonia (R00193, EC 3.5.4.28). Catalysed by 5-methylthioadenosine/S-adenosylhomocysteine deaminase: M4V62_31425, M4V62_33645.
  4a-Hydroxytetrahydrobiopterin <=> Dihydrobiopterin. 4a-Hydroxytetrahydrobiopterin <=> Dihydrobiopterin + H2O (R04734, EC 4.2.1.96). Catalysed by 4a-hydroxytetrahydrobiopterin dehydratase: M4V62_08830.
  Naringenin 7-O-beta-D-glucoside <=> Naringin. Naringin + H2O <=> Naringenin 7-O-beta-D-glucoside + beta-L-Rhamnose (R13064, EC 3.2.1.40). Catalysed by alpha-L-rhamnosidase: M4V62_38860, M4V62_39355.
  Naringenin <=> Naringenin 7-O-beta-D-glucoside. Naringenin 7-O-beta-D-glucoside + H2O <=> Naringenin + beta-D-Glucose (R13081, EC 3.2.1.21). Catalysed by beta-glucosidase: M4V62_06195, M4V62_08300, M4V62_09540, M4V62_28860, M4V62_37470, M4V62_37535, M4V62_41420; beta-glucosidase: M4V62_00360, M4V62_09515, M4V62_16195, M4V62_26890, M4V62_28125, M4V62_38790.
  Tyramine <=> 4-Hydroxyphenylacetaldehyde. Tyramine + H2O + Oxygen <=> 4-Hydroxyphenylacetaldehyde + Ammonia + Hydrogen peroxide (R02382, EC 1.4.3.21). Catalysed by primary-amine oxidase: M4V62_10915.
  L-2,4-Diaminobutanoate <=> 1,3-Diaminopropane. L-2,4-Diaminobutanoate <=> 1,3-Diaminopropane + CO2 (R07650, EC 4.1.1.86). Catalysed by L-2,4-diaminobutyrate decarboxylase: M4V62_26980.
  1,3-Diaminopropane <=> 3-Aminopropanal. 1,3-Diaminopropane + Oxygen + H2O <=> 3-Aminopropanal + Ammonia + Hydrogen peroxide (R03139, EC 1.4.3.21). Catalysed by primary-amine oxidase: M4V62_10915.
  Ectoine <=> 5-Hydroxyectoine. Ectoine + 2-Oxoglutarate + Oxygen <=> 5-Hydroxyectoine + Succinate + CO2 (R08050, EC 1.14.11.55). Catalysed by ectoine hydroxylase: thpD (M4V62_32110).
  (S)-4-Hydroxymandelonitrile <=> Dhurrin. Dhurrin + H2O <=> (S)-4-Hydroxymandelonitrile + beta-D-Glucose (R10035, EC 3.2.1.21). Catalysed by beta-glucosidase: M4V62_06195, M4V62_08300, M4V62_09540, M4V62_28860, M4V62_37470, M4V62_37535, M4V62_41420; beta-glucosidase: M4V62_00360, M4V62_09515, M4V62_16195, M4V62_26890, M4V62_28125, M4V62_38790.
  Galactosylceramide <=> GM4. Galactosylceramide + N-Acetylneuraminate <=> GM4 + H2O (R04018, EC 3.2.1.18). Catalysed by sialidase-1: M4V62_08710, M4V62_29680.
  Reduced FMN <=> FMN. Reduced FMN + NADP+ <=> FMN + NADPH + H+ (R05706, EC 1.5.1.38). Catalysed by FMN reductase: ssuE, M4V62_19435.
  Reduced FMN <=> Prenylated FMNH2. Dimethylallyl phosphate + Reduced FMN <=> Prenylated FMNH2 + Orthophosphate (R11225, EC 2.5.1.129). Catalysed by flavin prenyltransferase: M4V62_01090, M4V62_19340.
  S-(Hydroxymethyl)glutathione <=> S-Formylglutathione. S-(Hydroxymethyl)glutathione + NAD+ <=> S-Formylglutathione + NADH + H+ (R06983, EC 1.1.1.284). Catalysed by S-(hydroxymethyl)glutathione dehydrogenase / alcohol dehydrogenase: M4V62_29385, M4V62_33225.
  (GalNAc)2 (GlcA)1 (S)2 <=> DWA-2. G12336 + H2O <=> DWA-2 + N-Acetylgalactosamine 4-sulfate (R07825, EC 3.2.1.35). Catalysed by hyaluronoglucosaminidase: M4V62_08360, M4V62_27450.
  D-Galacturonate <=> D-Galactaro-1,5-lactone. D-Galacturonate + NAD+ <=> D-Galactaro-1,5-lactone + NADH + H+ (R10841, EC 1.1.1.203). Catalysed by uronate dehydrogenase: M4V62_01545, M4V62_31975.
  Dopamine <=> 3,4-Dihydroxyphenylacetaldehyde. Dopamine + H2O + Oxygen <=> 3,4-Dihydroxyphenylacetaldehyde + Ammonia + Hydrogen peroxide (R04300, EC 1.4.3.21). Catalysed by primary-amine oxidase: M4V62_10915.
  5-Oxoproline <=> L-Glutamate. ATP + 5-Oxoproline + 2 H2O <=> ADP + Orthophosphate + L-Glutamate (R00251, EC 3.5.2.9). Catalysed by 5-oxoprolinase (ATP-hydrolysing): M4V62_35155; 5-oxoprolinase (ATP-hydrolysing) subunit A: M4V62_35070.
  Propanoate <=> Propanoyl-CoA. ATP + Propanoate + CoA <=> ADP + Orthophosphate + Propanoyl-CoA (R00920, EC 6.2.1.13). Catalysed by acetate---CoA ligase (ADP-forming): M4V62_24125.
  Propanoate <=> Propanoyl-CoA. ATP + Propanoate + CoA <=> AMP + Diphosphate + Propanoyl-CoA (R00925, EC 6.2.1.1). Catalysed by acetyl-CoA synthetase: M4V62_06640, M4V62_10300, acs.
  Propanoate <=> Propanoyl phosphate. ATP + Propanoate <=> ADP + Propanoyl phosphate (R01353, EC 2.7.2.1). Catalysed by acetate kinase: M4V62_14555.
  D-Tagatose 6-phosphate <=> D-Tagatose 1,6-bisphosphate. D-Tagatose 6-phosphate + ATP <=> D-Tagatose 1,6-bisphosphate + ADP (R03236, EC 2.7.1.11). Catalysed by ATP-dependent phosphofructokinase / diphosphate-dependent phosphofructokinase: M4V62_04750, M4V62_14545, M4V62_30485.
  myo-Inositol 4-phosphate <=> myo-Inositol. myo-Inositol 4-phosphate + H2O <=> myo-Inositol + Orthophosphate (R01186, EC 3.1.3.25). Catalysed by myo-inositol-1(or 4)-monophosphatase: M4V62_12145, M4V62_41670.
  Glycerone <=> Glycerone phosphate. Phosphoenolpyruvate + Glycerone <=> Pyruvate + Glycerone phosphate (R01012, EC 2.7.1.121). Catalysed by phosphoenolpyruvate---glycerone phosphotransferase subunit DhaK: dhaK (M4V62_37600); phosphoenolpyruvate---glycerone phosphotransferase subunit DhaL: dhaL (M4V62_37595).
  Agmatine <=> N-Carbamoylputrescine. Agmatine + H2O <=> N-Carbamoylputrescine + Ammonia (R01416, EC 3.5.3.12). Catalysed by agmatine deiminase: M4V62_13795, M4V62_39375.
  4-Aminobutyraldehyde <=> 4-Aminobutanoate. 4-Aminobutyraldehyde + NADP+ + H2O <=> 4-Aminobutanoate + NADPH + H+ (R01986, EC 1.2.1.3). Catalysed by aldehyde dehydrogenase (NAD+): M4V62_17155, M4V62_20090, M4V62_29245, M4V62_33220, M4V62_36135, M4V62_40005.
  4-Aminobutyraldehyde <=> 4-Aminobutanoate. 4-Aminobutyraldehyde + NAD+ + H2O <=> 4-Aminobutanoate + NADH + H+ (R02549, EC 1.2.1.3). Catalysed by aldehyde dehydrogenase (NAD+): M4V62_17155, M4V62_20090, M4V62_29245, M4V62_33220, M4V62_36135, M4V62_40005.
  N-Methylputrescine <=> 1-Methylpyrrolinium. N-Methylputrescine + Oxygen + H+ <=> 1-Methylpyrrolinium + Hydrogen peroxide + Ammonia (R04027, EC 1.4.3.21). Catalysed by primary-amine oxidase: M4V62_10915.
  3,4-Dihydroxymandelaldehyde <=> 3,4-Dihydroxyphenylethyleneglycol. 3,4-Dihydroxyphenylethyleneglycol + NAD+ <=> 3,4-Dihydroxymandelaldehyde + NADH + H+ (R04880, EC 1.1.1.1). Catalysed by S-(hydroxymethyl)glutathione dehydrogenase / alcohol dehydrogenase: M4V62_29385, M4V62_33225; acetaldehyde dehydrogenase / alcohol dehydrogenase: adhE; alcohol dehydrogenase, propanol-preferring: M4V62_05135.
  Creatinine <=> N-Methylhydantoin. Creatinine + H2O <=> N-Methylhydantoin + Ammonia (R02922, EC 3.5.4.21). Catalysed by cytosine/creatinine deaminase: M4V62_18500, M4V62_37180; cytosine/creatinine deaminase: M4V62_19370.
  L-Glutamate 5-semialdehyde <=> L-Glutamate. L-Glutamate 5-semialdehyde + NAD+ + H2O <=> L-Glutamate + NADH + H+ (R00245, EC 1.2.1.88). Catalysed by 1-pyrroline-5-carboxylate dehydrogenase: pruA.
  Arabinan <=> L-Arabinose. Arabinan + H2O <=> Arabinan + L-Arabinose (R01762, EC 3.2.1.55). Catalysed by alpha-L-arabinofuranosidase: M4V62_02495, M4V62_37290.
  Lactose <=> alpha-D-Glucose + D-Galactose. Lactose + H2O <=> alpha-D-Glucose + D-Galactose (R01678, EC 3.2.1.23). Catalysed by beta-galactosidase: M4V62_10700.
  Raffinose <=> Sucrose. Raffinose + H2O <=> D-Galactose + Sucrose (R01103, EC 3.2.1.22). Catalysed by alpha-galactosidase: M4V62_38290; alpha-galactosidase: M4V62_07565, M4V62_36785, M4V62_41160.
  Melibiose <=> D-Glucose. Melibiose + H2O <=> D-Galactose + D-Glucose (R01101, EC 3.2.1.22). Catalysed by alpha-galactosidase: M4V62_38290; alpha-galactosidase: M4V62_07565, M4V62_36785, M4V62_41160.
  D-Gal alpha 1->6D-Gal alpha 1->6D-Glucose <=> D-Galactose. D-Gal alpha 1->6D-Gal alpha 1->6D-Glucose + H2O <=> D-Galactose + Melibiose (R05549, EC 3.2.1.22). Catalysed by alpha-galactosidase: M4V62_38290; alpha-galactosidase: M4V62_07565, M4V62_36785, M4V62_41160.
  Raffinose <=> Stachyose. Stachyose + H2O <=> Raffinose + D-Galactose (R03634, EC 3.2.1.22). Catalysed by alpha-galactosidase: M4V62_38290; alpha-galactosidase: M4V62_07565, M4V62_36785, M4V62_41160.
  sn-Glycerol 3-phosphate <=> Glycerol. sn-Glycerol 3-phosphate + H2O <=> Glycerol + Orthophosphate (R00841, EC 3.1.3.21). Catalysed by glycerol-1-phosphatase: M4V62_32590.
  sn-Glycerol 3-phosphate <=> Glycerone phosphate. sn-Glycerol 3-phosphate + NAD+ <=> Glycerone phosphate + NADH + H+ (R00842, EC 1.1.1.94). Catalysed by glycerol-3-phosphate dehydrogenase (NAD(P)+): M4V62_13585.
  sn-Glycerol 3-phosphate <=> Glycerone phosphate. sn-Glycerol 3-phosphate + NADP+ <=> Glycerone phosphate + NADPH + H+ (R00844, EC 1.1.1.94). Catalysed by glycerol-3-phosphate dehydrogenase (NAD(P)+): M4V62_13585.
  sn-Glycerol 3-phosphate <=> Glycerol. ATP + Glycerol <=> ADP + sn-Glycerol 3-phosphate (R00847, EC 2.7.1.30). Catalysed by glycerol kinase: glpK (M4V62_33705), glpK (M4V62_35165).
  sn-Glycerol 3-phosphate <=> Glycerone phosphate. sn-Glycerol 3-phosphate + FAD <=> Glycerone phosphate + FADH2 (R00848, EC 1.1.5.3). Catalysed by glycerol-3-phosphate dehydrogenase: M4V62_06825, M4V62_18020, M4V62_33700.
  Acylglycerone phosphate <=> O-Alkylglycerone phosphate. Acylglycerone phosphate + Long-chain alcohol <=> O-Alkylglycerone phosphate + Long-chain acid anion (R04311, EC 2.5.1.26). Catalysed by alkyldihydroxyacetonephosphate synthase: M4V62_01420.
  1,2-Diacyl-sn-glycerol <=> Phosphatidate. ATP + 1,2-Diacyl-sn-glycerol <=> ADP + Phosphatidate (R02240, EC 2.7.1.107). Catalysed by diacylglycerol kinase (ATP): M4V62_33855.
  N-Acetyl-D-glucosamine 6-phosphate <=> D-Glucosamine 6-phosphate. N-Acetyl-D-glucosamine 6-phosphate + H2O <=> D-Glucosamine 6-phosphate + Acetate (R02059, EC 3.5.1.25). Catalysed by N-acetylglucosamine-6-phosphate deacetylase: nagA (M4V62_23435).
  N-Acetyl-D-glucosamine 6-phosphate <=> N-Acetyl-D-mannosamine 6-phosphate (R02087, EC 5.1.3.9). Catalysed by N-acylglucosamine-6-phosphate 2-epimerase: M4V62_03310.
  N-Acetyl-D-glucosamine 6-phosphate <=> N-Acetylmuramic acid 6-phosphate. (R)-Lactate + N-Acetyl-D-glucosamine 6-phosphate <=> N-Acetylmuramic acid 6-phosphate + H2O (R08555, EC 4.2.1.126). Catalysed by N-acetylmuramic acid 6-phosphate etherase: murQ (M4V62_23580).
  cis-4-Hydroxy-D-proline <=> 1-Pyrroline-4-hydroxy-2-carboxylate. cis-4-Hydroxy-D-proline + Oxygen <=> 1-Pyrroline-4-hydroxy-2-carboxylate + Hydrogen peroxide (R04221, EC 1.4.3.3). Catalysed by D-amino-acid oxidase: M4V62_07745.
  3-(Methylthio)propanoate <=> 1,2-Dihydroxy-5-(methylthio)pent-1-en-3-one. 1,2-Dihydroxy-5-(methylthio)pent-1-en-3-one + Oxygen <=> 3-(Methylthio)propanoate + Formate + CO (R07363, EC 1.13.11.53). Catalysed by 1,2-dihydroxy-3-keto-5-methylthiopentene dioxygenase: M4V62_33690.
  1-Aminocyclopropane-1-carboxylate <=> 2-Oxobutanoate. 1-Aminocyclopropane-1-carboxylate + H2O <=> 2-Oxobutanoate + Ammonia (R00997, EC 3.5.99.7). Catalysed by 1-aminocyclopropane-1-carboxylate deaminase: M4V62_15350, M4V62_31935.
  Phytic acid <=> D-myo-Inositol 1,2,4,5,6-pentakisphosphate. Phytic acid + H2O <=> D-myo-Inositol 1,2,4,5,6-pentakisphosphate + Orthophosphate (R03371, EC 3.1.3.8). Catalysed by 3-phytase: M4V62_10410.
  Lactosylceramide <=> Globotriaosylceramide. H2O + Globotriaosylceramide <=> D-Galactose + Lactosylceramide (R05961, EC 3.2.1.22). Catalysed by alpha-galactosidase: M4V62_38290; alpha-galactosidase: M4V62_07565, M4V62_36785, M4V62_41160.
  Globotriaosylceramide <=> Globoside. H2O + Globoside <=> N-Acetyl-D-galactosamine + Globotriaosylceramide (R05963, EC 3.2.1.52). Catalysed by hexosaminidase: M4V62_17450, M4V62_26075, M4V62_26960, M4V62_30095.
  GM3 <=> GM2. GM2 + H2O <=> GM3 + N-Acetyl-D-galactosamine (R06004, EC 3.2.1.52). Catalysed by hexosaminidase: M4V62_17450, M4V62_26075, M4V62_26960, M4V62_30095.
  Pectate <=> 4-(4-Deoxy-alpha-D-gluc-4-enuronosyl)-D-galacturonate. Pectate <=> 4-(4-Deoxy-alpha-D-gluc-4-enuronosyl)-D-galacturonate + Pectate (R02361, EC 4.2.2.2). Catalysed by pectate lyase: M4V62_37295, M4V62_37360; pectate lyase: M4V62_37345, M4V62_37480.
  CDP-diacylglycerol <=> Phosphatidylglycerophosphate. CDP-diacylglycerol + sn-Glycerol 3-phosphate <=> CMP + Phosphatidylglycerophosphate (R01801, EC 2.7.8.5). Catalysed by CDP-diacylglycerol---glycerol-3-phosphate 3-phosphatidyltransferase: pgsA (M4V62_12660), M4V62_13855, M4V62_34465.
  CDP-diacylglycerol + Phosphatidylglycerol <=> Cardiolipin. Phosphatidylglycerol + CDP-diacylglycerol <=> Cardiolipin + CMP (R02030, EC 2.7.8.41). Catalysed by cardiolipin synthase (CMP-forming): M4V62_35235.
  D-Glucose 6-phosphate <=> D-Glucose. ATP + D-Glucose <=> ADP + D-Glucose 6-phosphate (R00299, EC 2.7.1.2). Catalysed by glucokinase: M4V62_03315, M4V62_09810, M4V62_23440, M4V62_30450, M4V62_36780.
  D-Glucose 6-phosphate <=> D-Fructose 6-phosphate (R00771, EC 5.3.1.9). Catalysed by glucose-6-phosphate isomerase: pgi.
  D-Glucose 6-phosphate <=> 1D-myo-Inositol 3-phosphate (R07324, EC 5.5.1.4). Catalysed by myo-inositol-1-phosphate synthase: M4V62_08620, M4V62_21700.
  D-Ornithine <=> 5-Amino-2-oxopentanoic acid. D-Ornithine + H2O + Oxygen <=> 5-Amino-2-oxopentanoic acid + Ammonia + Hydrogen peroxide (R02457, EC 1.4.3.3). Catalysed by D-amino-acid oxidase: M4V62_07745.
  D-Ornithine <=> D-Arginine. D-Arginine + H2O <=> D-Ornithine + Urea (R02458, EC 3.5.3.10). Catalysed by guanidinobutyrase / D-arginase: speB (M4V62_27045).
  Lactosylceramide <=> Glucosylceramide. Lactosylceramide + H2O <=> Glucosylceramide + D-Galactose (R03355, EC 3.2.1.23). Catalysed by beta-galactosidase: M4V62_10700.
  Lactosylceramide sulfate <=> Gangliotriaosylceramide-II3 sulfate. Gangliotriaosylceramide-II3 sulfate + H2O <=> Lactosylceramide sulfate + N-Acetyl-D-galactosamine (R12963, EC 3.2.1.52). Catalysed by hexosaminidase: M4V62_17450, M4V62_26075, M4V62_26960, M4V62_30095.
  Glutathione <=> Cys-Gly. Glutathione + H2O <=> Cys-Gly + L-Glutamate (R00494, EC 3.4.19.13). Catalysed by gamma-glutamyltranspeptidase / glutathione hydrolase: ggt (M4V62_09440), M4V62_38375.
  Cys-Gly <=> Glycine + L-Cysteine. Cys-Gly + H2O <=> L-Cysteine + Glycine (R00899, EC 3.4.11.1, 3.4.11.2). Catalysed by leucyl aminopeptidase: M4V62_30175, M4V62_39155; aminopeptidase N: pepN (M4V62_27490), pepN (M4V62_27570), pepN (M4V62_31100).
  Glutathione <=> (5-L-Glutamyl)-L-amino acid. Glutathione + L-Amino acid <=> Cys-Gly + (5-L-Glutamyl)-L-amino acid (R01262, EC 2.3.2.2). Catalysed by gamma-glutamyltranspeptidase / glutathione hydrolase: ggt, M4V62_38375.
  R-S-Glutathione <=> R-S-Cysteinylglycine. R-S-Glutathione + H2O <=> R-S-Cysteinylglycine + L-Glutamate (R03916, EC 2.3.2.2). Catalysed by gamma-glutamyltranspeptidase / glutathione hydrolase: ggt, M4V62_38375.
  R-S-Cysteinylglycine <=> S-Substituted L-cysteine. R-S-Cysteinylglycine + H2O <=> S-Substituted L-cysteine + Glycine (R04951, EC 3.4.11.1, 3.4.11.2). Catalysed by leucyl aminopeptidase: M4V62_30175, M4V62_39155; aminopeptidase N: pepN.
  Glutathione disulfide <=> Glutathione. Hydrogen peroxide + 2 Glutathione <=> Glutathione disulfide + 2 H2O (R00274, EC 1.11.1.9). Catalysed by glutathione peroxidase: M4V62_38435.
  L-Fuculose 1-phosphate <=> Glycerone phosphate. L-Fuculose 1-phosphate <=> Glycerone phosphate + (S)-Lactaldehyde (R02262, EC 4.1.2.17). Catalysed by L-fuculose-phosphate aldolase: M4V62_32230.
  L-Fucose <=> L-Fucono-1,5-lactone. L-Fucose + NAD+ <=> L-Fucono-1,5-lactone + NADH + H+ (R08926, EC 1.1.1.122). Catalysed by D-threo-aldose 1-dehydrogenase: M4V62_05520, M4V62_05700.
  L-Fucono-1,5-lactone <=> L-Fuconate. L-Fucono-1,5-lactone + H2O <=> L-Fuconate (R10689, EC 3.1.1.120). Catalysed by L-fucono-1,5-lactonase: M4V62_05690.
  Nitroalkane <=> Nitrite. Ethylnitronate + Oxygen + Reduced FMN <=> Acetaldehyde + Nitrite + FMN + H2O (R00025, EC 1.13.12.16). Catalysed by nitronate monooxygenase: M4V62_28030.
  (R)-Malate <=> Pyruvate. (R)-Malate + NAD+ <=> Pyruvate + CO2 + NADH + H+ (R00215, EC 1.1.1.83). Catalysed by tartrate dehydrogenase/decarboxylase / D-malate dehydrogenase: M4V62_01260.
  4-Hydroxy-2-oxoglutarate <=> Glyoxylate. 4-Hydroxy-2-oxoglutarate <=> Pyruvate + Glyoxylate (R00470, EC 4.1.3.42). Catalysed by 2-dehydro-3-deoxyphosphogluconate aldolase / (4S)-4-hydroxy-2-oxoglutarate aldolase: M4V62_29045, eda.
  L-Asparagine <=> L-Aspartate. ATP + L-Aspartate + L-Glutamine + H2O <=> AMP + Diphosphate + L-Asparagine + L-Glutamate (R00578, EC 6.3.5.4). Catalysed by asparagine synthase (glutamine-hydrolysing): asnB (M4V62_03890), asnB (M4V62_06495).
  ITP <=> IMP. ITP + H2O <=> IMP + Diphosphate (R00720, EC 3.6.1.66). Catalysed by XTP/dITP diphosphohydrolase: rdgB.
  ITP <=> IDP. ATP + IDP <=> ADP + ITP (R00722, EC 2.7.4.6). Catalysed by nucleoside-diphosphate kinase: ndk.
  Ethanol <=> Acetaldehyde. Ethanol + NADP+ <=> Acetaldehyde + NADPH + H+ (R00746, EC 1.1.1.2). Catalysed by alcohol dehydrogenase (NADP+): M4V62_13160, M4V62_17000, M4V62_41145.
  Ethanol <=> Acetaldehyde. Ethanol + NAD+ <=> Acetaldehyde + NADH + H+ (R00754, EC 1.1.1.1). Catalysed by S-(hydroxymethyl)glutathione dehydrogenase / alcohol dehydrogenase: M4V62_29385, M4V62_33225; acetaldehyde dehydrogenase / alcohol dehydrogenase: adhE; alcohol dehydrogenase, propanol-preferring: M4V62_05135.
  D-Sorbitol <=> D-Fructose. D-Sorbitol + NAD+ <=> D-Fructose + NADH + H+ (R00875, EC 1.1.1.14). Catalysed by L-iditol 2-dehydrogenase: M4V62_11225.
  Dolichyl phosphate D-mannose <=> GDP-mannose + Dolichyl phosphate. GDP-mannose + Dolichyl phosphate <=> GDP + Dolichyl phosphate D-mannose (R01009, EC 2.4.1.83). Catalysed by dolichol-phosphate mannosyltransferase: M4V62_34990.
  D-Ribose <=> D-Ribose 5-phosphate. ATP + D-Ribose <=> ADP + D-Ribose 5-phosphate (R01051, EC 2.7.1.15). Catalysed by ribokinase: M4V62_11080, rbsK (M4V62_30970).
  Butanal <=> Butanoyl-CoA. Butanal + CoA + NAD+ <=> Butanoyl-CoA + NADH + H+ (R01172, EC 1.2.1.10). Catalysed by acetaldehyde dehydrogenase / alcohol dehydrogenase: adhE.
  O-Acetyl-L-homoserine <=> L-Homocysteine. O-Acetyl-L-homoserine + Hydrogen sulfide <=> L-Homocysteine + Acetate (R01287, EC 2.5.1.49). Catalysed by O-acetylhomoserine (thiol)-lyase: M4V62_06745.
  5-Methylcytosine <=> Thymine. 5-Methylcytosine + H2O <=> Thymine + Ammonia (R01411, EC 3.5.4.1). Catalysed by cytosine/creatinine deaminase: M4V62_18500, M4V62_37180; cytosine/creatinine deaminase: M4V62_19370.
  D-Xylose <=> D-Xylulose (R01432, EC 5.3.1.5). Catalysed by xylose isomerase: xylA.
  D-Xylose <=> Xylitol. Xylitol + Oxygen <=> D-Xylose + Hydrogen peroxide (R07152, EC 1.1.3.41). Catalysed by alditol oxidase: M4V62_37135.
  Cob(I)alamin <=> Cobamide coenzyme. ATP + Cob(I)alamin <=> Triphosphate + Cobamide coenzyme (R01492, EC 2.5.1.17). Catalysed by cob(I)alamin adenosyltransferase: M4V62_14815; cob(I)alamin adenosyltransferase: cobO.
  Deoxycytidine <=> dCMP. dCMP + H2O <=> Deoxycytidine + Orthophosphate (R01664, EC 3.1.3.5). Catalysed by 5'-nucleotidase: M4V62_22930; 5'-nucleotidase: M4V62_26600.
  Pyridoxal <=> Pyridoxine. Pyridoxine + NADP+ <=> Pyridoxal + NADPH + H+ (R01708, EC 1.1.1.65). Catalysed by pyridoxine 4-dehydrogenase: M4V62_01190, M4V62_03150, M4V62_40030.
  Pyridoxal <=> Pyridoxamine. Pyridoxamine + H2O + Oxygen <=> Pyridoxal + Ammonia + Hydrogen peroxide (R01710, EC 1.4.3.5). Catalysed by pyridoxamine 5'-phosphate oxidase: pdxH, M4V62_24145.
  Pyridoxal <=> Pyridoxine. Pyridoxine + Oxygen <=> Pyridoxal + Hydrogen peroxide (R01711, EC 1.4.3.5). Catalysed by pyridoxamine 5'-phosphate oxidase: pdxH, M4V62_24145.
  (R)-S-Lactoylglutathione <=> (R)-Lactate. (R)-S-Lactoylglutathione + H2O <=> Glutathione + (R)-Lactate (R01736, EC 3.1.2.6). Catalysed by hydroxyacylglutathione hydrolase: M4V62_01990, M4V62_34550.
  O-Acetyl-L-homoserine <=> L-Homoserine. Acetyl-CoA + L-Homoserine <=> CoA + O-Acetyl-L-homoserine (R01776, EC 2.3.1.31). Catalysed by homoserine O-acetyltransferase/O-succinyltransferase: M4V62_06750.
  Quinate <=> 3-Dehydroquinate. Quinate + NAD+ <=> 3-Dehydroquinate + NADH + H+ (R01872, EC 1.1.1.24). Catalysed by quinate/shikimate dehydrogenase (NAD+): M4V62_37915.
  O-Acetyl-L-homoserine <=> L-Homocysteine. O-Acetyl-L-homoserine + Thiosulfate + Thioredoxin + H+ <=> L-Homocysteine + Sulfite + Thioredoxin disulfide + Acetate (R02026). Catalysed by cystathionine gamma-synthase: M4V62_16920; O-acetylhomoserine (thiol)-lyase: M4V62_06745.
  Imidazole-4-acetaldehyde <=> Imidazole-4-acetate. Imidazole-4-acetaldehyde + NAD+ + H2O <=> Imidazole-4-acetate + NADH + H+ (R04065, EC 1.2.1.3). Catalysed by aldehyde dehydrogenase (NAD+): M4V62_17155, M4V62_20090, M4V62_29245, M4V62_33220, M4V62_36135, M4V62_40005.
  Mannitol <=> D-Mannitol 1-phosphate. D-Mannitol 1-phosphate + H2O <=> Mannitol + Orthophosphate (R02167, EC 3.1.3.22). Catalysed by mannitol-1-/sugar-/sorbitol-6-phosphatase: M4V62_29135, M4V62_34255.
  Nicotinamide-beta-riboside <=> Nicotinamide. Nicotinamide-beta-riboside + Orthophosphate <=> Nicotinamide + alpha-D-Ribose 1-phosphate (R02294, EC 2.4.2.1). Catalysed by purine-nucleoside phosphorylase: M4V62_17130.
  Nicotinamide-beta-riboside <=> Nicotinamide D-ribonucleotide. Nicotinamide D-ribonucleotide + H2O <=> Nicotinamide-beta-riboside + Orthophosphate (R02323, EC 3.1.3.5). Catalysed by 5'-nucleotidase: M4V62_22930; 5'-nucleotidase: M4V62_26600.
  Nicotinamide D-ribonucleotide <=> NAD+. NAD+ + H2O <=> AMP + Nicotinamide D-ribonucleotide (R00103, EC 3.6.1.22). Catalysed by NAD+ diphosphatase: nudC.
  Nicotinamide D-ribonucleotide <=> NAD+. ATP + Nicotinamide D-ribonucleotide <=> Diphosphate + NAD+ (R00137, EC 2.7.7.18). Catalysed by nicotinate-nucleotide adenylyltransferase: nadD.
  Nicotinamide D-ribonucleotide <=> Nicotinate D-ribonucleotide. Nicotinamide D-ribonucleotide + H2O <=> Nicotinate D-ribonucleotide + Ammonia (R02322, EC 3.5.1.42). Catalysed by nicotinamide-nucleotide amidase: M4V62_12655.
  L-Rhamnose <=> L-Rhamnulose (R02437, EC 5.3.1.14). Catalysed by L-rhamnose isomerase / sugar isomerase: rhaI (M4V62_38855).
  L-Rhamnulose <=> L-Rhamnulose 1-phosphate. ATP + L-Rhamnulose <=> ADP + L-Rhamnulose 1-phosphate (R03014, EC 2.7.1.5). Catalysed by rhamnulokinase: M4V62_38845.
  Deoxycytidine <=> Deoxyuridine. Deoxycytidine + H2O <=> Deoxyuridine + Ammonia (R02485, EC 3.5.4.5). Catalysed by cytidine deaminase: M4V62_17300.
  Deoxyuridine <=> dUMP. ATP + Deoxyuridine <=> ADP + dUMP (R02099, EC 2.7.1.21). Catalysed by thymidine kinase: M4V62_12185.
  Deoxyuridine <=> dUMP. dUMP + H2O <=> Deoxyuridine + Orthophosphate (R02102, EC 3.1.3.5). Catalysed by 5'-nucleotidase: M4V62_22930; 5'-nucleotidase: M4V62_26600.
  Deoxyuridine <=> Uracil. Deoxyuridine + Orthophosphate <=> Uracil + 2-Deoxy-D-ribose 1-phosphate (R02484, EC 2.4.2.3, 2.4.2.4, 2.4.2.1). Catalysed by uridine phosphorylase: M4V62_33650; thymidine phosphorylase: M4V62_17295; purine-nucleoside phosphorylase: M4V62_17130.
  (R)-S-Lactoylglutathione <=> Methylglyoxal. (R)-S-Lactoylglutathione <=> Glutathione + Methylglyoxal (R02530, EC 4.4.1.5). Catalysed by lactoylglutathione lyase: M4V62_27540, M4V62_42275, M4V62_43015.
  beta-D-Fructose 6-phosphate <=> alpha-D-Glucose 6-phosphate. alpha-D-Glucose 6-phosphate <=> beta-D-Fructose 6-phosphate (R02740, EC 5.3.1.9). Catalysed by glucose-6-phosphate isomerase: pgi.
  2-Deoxy-D-ribose 5-phosphate <=> D-Glyceraldehyde 3-phosphate. 2-Deoxy-D-ribose 5-phosphate <=> D-Glyceraldehyde 3-phosphate + Acetaldehyde (R01066, EC 4.1.2.4). Catalysed by deoxyribose-phosphate aldolase: deoC (M4V62_17150).

This pathway is Metabolic pathways - Streptomyces durmitorensis.
KEGG pathway sdur01100
